A KEGG organism pathway
Organism: Clostridium sp. MF28 (Prokaryotes > Bacteria > Clostridia > Clostridium)
Genes are placed on KEGG's reference pathway by orthology. The organism may not use every step.
Only part of this genome's gene assignments is listed here.

Interactions and regulation (reference wiring, genes placed by orthology):
* 4-Amino-5-hydroxymethyl-2-methylpyrimidine/N-Formyl-4-amino-5-aminomethyl-2-methylpyrimidine is linked to AXY43_25175 [thiX] (relation type not given).
* L-Aspartate/L-Glutamate/L-Glutamine is linked to the complex of AXY43_09000 [peb1B]/AXY43_09005 [peb1B] + glnQ (relation type not given).
* Spermidine/Putrescine is linked to potB (relation type not given).
* L-Arginine/L-Lysine/L-Histidine is linked to the complex of AXY43_12035 [artQ] + glnQ (relation type not given).
* L-Valine/L-Leucine/L-Isoleucine is linked to the complex of livG + AXY43_01800 [livM]/AXY43_13670 [livM] + AXY43_13660 [livK]/AXY43_23450 [livK] (relation type not given).
* Melibiose/Raffinose/Isomaltotriose is linked to AXY43_18290 [msmG] (relation type not given).
* Pectate/D-Galacturonate is linked to AXY43_18205 [togM] (relation type not given).
* Oligopeptide is linked to AXY43_12890 [oppF] (relation type not given).
* Coelichelin/Fe-enterobactin is linked to the complex of AXY43_06955 [fepD] + AXY43_06945 [fepC] (relation type not given).
* Adenosine/Inosine/Uridine is linked to the complex of AXY43_08880 [bmpA] + AXY43_03550 [nupC] (relation type not given).
* Zinc cation is linked to the complex of AXY43_09890 [znuC] + AXY43_17240 [znuA] (relation type not given).
* Methyl beta-D-galactoside is linked to the complex of mglC + AXY43_04525 [mglB] group (AXY43_04525 [mglB], AXY43_05155 [mglB], AXY43_07715 [mglB], AXY43_08085 [mglB], AXY43_10300 [mglB], AXY43_20305 [mglB]) (relation type not given).
* D-Xylose is linked to xylF (relation type not given).
* AI-2/D-Ribose/D-Xylose is linked to AXY43_06510 [rbsB]/AXY43_08540 [rbsB] (relation type not given).
* D-Galactofuranose is linked to AXY43_10480 [ytfQ] (relation type not given).
* Cobalt ion is linked to the complex of AXY43_06705 [cbiO] + AXY43_06695 [cbiN] (relation type not given).
* Nickel is linked to AXY43_06705 [cbiO] (relation type not given).
* Biotin is linked to AXY43_15210 [ecfA2] (relation type not given).

Genes:
* livG (AXY43_01795): branched-chain amino acid transport system ATP-binding protein [K01995]
* livG (AXY43_13675): branched-chain amino acid transport system ATP-binding protein [K01995]
* livG (AXY43_23465): branched-chain amino acid transport system ATP-binding protein [K01995]
* AXY43_01800: ABC transporter [K01998]
* AXY43_13670: ABC transporter [K01998]
* AXY43_13660: ethanolamine utilization protein EutJ [K01999]
* AXY43_23450: branched-chain amino acid ABC transporter substrate-binding protein [K01999]
* AXY43_06705: ATP-binding protein [K02006]
* AXY43_06695: cobalt ABC transporter [K02009]
* AXY43_08880: hypothetical protein [K07335]
* AXY43_17240: ABC transporter substrate-binding protein [K09815]
* AXY43_09890: metal ABC transporter ATP-binding protein [K09817; EC 7.2.2.20]
* AXY43_09000: glutamine ABC transporter permease [K10040]
* AXY43_09005: glutamine ABC transporter permease [K10040]
* glnQ (AXY43_09015): aspartate/glutamate/glutamine transport system ATP-binding protein [K10041; EC 7.4.2.1]
* AXY43_18290: sugar ABC transporter permease [K10119]
* AXY43_18205: ABC transporter permease [K10193]
* AXY43_06510: hypothetical protein [K10439]
* AXY43_08540: LacI family transcriptional regulator [K10439]
* AXY43_04525: sugar ABC transporter substrate-binding protein [K10540]
* AXY43_05155: sugar ABC transporter substrate-binding protein [K10540]
* AXY43_07715: galactoside ABC transporter [K10540]
* AXY43_08085: sugar ABC transporter substrate-binding protein [K10540]
* AXY43_10300: sugar ABC transporter substrate-binding protein [K10540]
* AXY43_20305: sugar ABC transporter substrate-binding protein [K10540]
* mglC (AXY43_10330): methyl-galactoside transport system permease protein [K10541]
* xylF (AXY43_26860): D-xylose transport system substrate-binding protein [K10543]
* AXY43_12890: peptide ABC transporter ATP-binding protein [K10823]
* potB (AXY43_12940): spermidine/putrescine transport system permease protein [K11071]
* AXY43_25175: ABC transporter permease [K15599]
* AXY43_15210: energy-coupling factor transporter ATPase [K16787; EC 7.-.-.-]
* AXY43_12035: arginine ABC transporter permease [K17077]
* AXY43_03430: ABC-F type ribosomal protection protein [K19350]
* glnQ (AXY43_12030): arginine/lysine/histidine transport system ATP-binding protein [K23060; EC 7.4.2.1]
* AXY43_09130: sulfate transporter subunit [K23163]
* AXY43_06955: iron ABC transporter [K23186]
* AXY43_06945: iron dicitrate ABC transporter ATP-binding protein [K23188; EC 7.2.2.17, 7.2.2.-]
* AXY43_10480: LacI family transcriptional regulator [K23508]
* AXY43_03550: sugar ABC transporter permease [K23536]

Name of this pathway: ABC transporters - Clostridium sp. MF28
KEGG pathway clom02010
Class: Environmental Information Processing > Membrane transport

The ATP-binding cassette (ABC) transporters form one of the largest known protein families, and are widespread in bacteria, archaea, and eukaryotes. They couple ATP hydrolysis to active transport of a wide variety of substrates such as ions, sugars, lipids, sterols, peptides, proteins, and drugs. The structure of a prokaryotic ABC transporter usually consists of three components; typically two integral membrane proteins each having six transmembrane segments, two peripheral proteins that bind and hydrolyze ATP, and a periplasmic (or lipoprotein) substrate-binding protein. Many of the genes for the three components form operons as in fact observed in many bacterial and archaeal genomes. On the other hand, in a typical eukaryotic ABC transporter, the membrane spanning protein and the ATP-binding protein are fused, forming a multi-domain protein with the membrane-spanning domain (MSD) and the nucleotide-binding domain (NBD).
